AGORA2 Ureaplasma urealyticum 2033: Pentose phosphate pathway
Organism: Ureaplasma urealyticum 2033
9 reactions and 10 genes.

1. 2-Deoxy-D-ribose-5-phosphate acetaldehyde-lyase (DRPAr), EC 4.1.2.4
   2-deoxy-D-ribose 5-phosphate(2-) <=> Acetaldehyde + Glyceraldehyde 3-phosphate  (cytosol)
   Genes: US1_RS0101990

2. Transaldolase (TALA), EC 2.2.1.2
   Glyceraldehyde 3-phosphate + Sedoheptulose 7-phosphate <=> D-Erythrose 4-phosphate + D-Fructose 6-phosphate  (cytosol)

3. Sedoheptulose 1,7-bisphosphate D-glyceraldehyde-3-phosphate-lyase (FBA3), EC 4.1.2.13
   Sedoheptulose 1,7-bisphosphate <=> Dihydroxyacetone phosphate + D-Erythrose 4-phosphate  (cytosol)
   Genes: US1_RS0102050

4. Transketolase (TKT2), EC 2.2.1.1
   D-Erythrose 4-phosphate + D-xylulose 5-phosphate(2-) <=> D-Fructose 6-phosphate + Glyceraldehyde 3-phosphate  (cytosol)
   Genes: 1161914.3.374_42.peg

5. Transketolase (TKT1), EC 2.2.1.1
   alpha-D-Ribose 5-phosphate + D-xylulose 5-phosphate(2-) <=> Glyceraldehyde 3-phosphate + Sedoheptulose 7-phosphate  (cytosol)
   Genes: 1161914.3.374_42.peg

6. ATPSedoheptulose 7-phosphate 1-phosphotransferase (PFK_3), EC 2.7.1.11
   ATP + Sedoheptulose 7-phosphate => ADP + H+ + Sedoheptulose 1,7-bisphosphate  (cytosol)
   Genes: (US1_RS0102790 or WP_004025669.1) or US1_RS0102570

7. Phosphoribosylpyrophosphate Synthetase (PRPPS), EC 2.7.6.1
   ATP + alpha-D-Ribose 5-phosphate <=> AMP + H+ + 5-Phospho-alpha-D-ribose 1-diphosphate  (cytosol)
   Genes: WP_004025552.1 or US1_RS0102755

8. Ribose-5-Phosphate Isomerase (RPI), EC 5.3.1.6
   alpha-D-Ribose 5-phosphate <=> D-ribulose 5-phosphate(2-)  (cytosol)
   Genes: US1_RS0102120

9. Ribulose 5-Phosphate 3-Epimerase (RPE), EC 5.1.3.1
   D-ribulose 5-phosphate(2-) <=> D-xylulose 5-phosphate(2-)  (cytosol)
   Genes: US1_RS0101025

Genes: US1_RS0101990, US1_RS0102050, US1_RS0102790, WP_004025669.1, US1_RS0102570, WP_004025552.1, US1_RS0102755, US1_RS0101025, US1_RS0102120, 1161914.3.374_42.peg